One subsystem of MGYG000316505.gff (ParkinsonLab/ChickenGIT_modeling), a genome-scale metabolic model of an organism or community that the file does not name: 3 reactions and 1 gene.

reaction | equation | compartment | EC | gene rule | PMID
3-oxoadipate:NAD+ oxidoreductase | H+ + NADH + Maleylacetate -> NAD + 3-Oxoadipate | cytosol | 1.3.1.32 | MGYG000316505_7_53212_51797 | -
3-oxoadipate:NADP+ oxidoreductase | H+ + NADPH + Maleylacetate -> NADP + 3-Oxoadipate | cytosol | 1.3.1.32 | MGYG000316505_7_53212_51797 | -
maleylacetate reductase | H+ + NADH + 5-Methylmaleylacetate -> NAD + 2-Methyl-3-oxoadipate | cytosol | 1.3.1.32 | MGYG000316505_7_53212_51797 | -

Subsystem: 3-chlorocatechol degradation II (ortho)